beta-Alanine metabolism - Bifidobacterium dentium JCM 1195 = DSM 20436
KEGG pathway bdn00410
Organism: Bifidobacterium dentium JCM 1195 = DSM 20436 (Prokaryotes > Bacteria > Actinomycetota > Bifidobacterium)
Genes are placed on KEGG's reference pathway by orthology. The organism may not use every step.
Class: Metabolism > Metabolism of other amino acids

## Reactions
beta-Alanine <=> 3-Oxopropanoate. beta-Alanine + 2-Oxoglutarate <=> 3-Oxopropanoate + L-Glutamate (R00908, EC 2.6.1.19). Catalysed by 4-aminobutyrate aminotransferase / (S)-3-amino-2-methylpropionate transaminase / 5-aminovalerate transaminase: BBDE_2012.
L-Aspartate => beta-Alanine. L-Aspartate <=> beta-Alanine + CO2 (R00489, EC 4.1.1.15). Catalysed by glutamate decarboxylase: BBDE_1657.
